Glycerophospholipid metabolism in Escherichia coli O26 H11 str CVM10030 (part 2 of 2)
Subsystem of AGORA2 Escherichia coli O26 H11 str CVM10030, a genome-scale metabolic model of Escherichia coli O26 H11 str CVM10030, version 2.01. It holds 191 reactions and 31 genes.

99. anteisoheptadecanoyl-Phosphatidylglycerophosphate phosphohydrolase, EC 3.1.3.27
   H2O + Phosphatidylglycerophosphate (14-methyl-hexadecanoyl, anteiso-C17) => Phosphatidylglycerol (14-methyl-hexadecanoyl, anteiso-C17) + phosphate  (cytosol)
   Genes: BC46_RS21755 or BC46_RS25830

100. anteisoheptadecanoyl-CDPdiacylglycerol-serine O-phosphatidyltransferase, EC 2.7.8.8
   CDP-1,2-dianteisoheptadecanoylglycerol (14-methyl-hexadecanoyl, anteiso-C17) + L-serine => CMP + H+ + Phosphatidylserine (14-methyl-hexadecanoyl, anteiso-C17)  (cytosol)
   Genes: BC46_RS20745

101. anteisoheptadecanoyl-phosphatidylserine decarboxylase, EC 4.1.1.65
   H+ + Phosphatidylserine (14-methyl-hexadecanoyl, anteiso-C17) => CO2 + Phosphatidylethanolamine (14-methyl-hexadecanoyl, anteiso-C17)  (cytosol)
   Genes: BC46_RS20065

102. isotetradecanoyl-glycerol-3-phosphate O-acyltransferase, EC 2.3.1.15
   Glycerol 3-phosphate + H+ + fa1coa,Iso-C14:0 CoA Isotetradecanoyl-CoA => 1-isotetradecanoyl-sn-glycerol 3-phosphate (12-methyl-tridecanoyl, iso-C14) + CoA  (cytosol)
   Genes: BC46_RS10480 or (BC46_RS26915 and BC46_RS16085)

103. isotetradecanoyl-1-acylglycerol-3-phosphate O-acyltransferase, EC 2.3.1.51
   1-isotetradecanoyl-sn-glycerol 3-phosphate (12-methyl-tridecanoyl, iso-C14) + fa1coa,Iso-C14:0 CoA Isotetradecanoyl-CoA => CoA + H+ + 1,2-diisotetradecanoyl-sn-glycerol 3-phosphate (12-methyl-tridecanoyl, iso-C14)  (cytosol)
   Genes: BC46_RS27100

104. isotetradecanoyl-phosphatidate cytidylyltransferase, EC 2.7.7.41
   CTP + H+ + 1,2-diisotetradecanoyl-sn-glycerol 3-phosphate (12-methyl-tridecanoyl, iso-C14) => CDP-1,2-diisotetradecanoylglycerol (12-methyl-tridecanoyl, iso-C14) + Diphosphate  (cytosol)
   Genes: BC46_RS15700 or BC46_RS22250

105. isotetradecanoyl-CDPdiacylglycerolsn-glycerol-3-phosphate 3-phosphatidyltransferase, EC 2.7.8.5
   CDP-1,2-diisotetradecanoylglycerol (12-methyl-tridecanoyl, iso-C14) + Glycerol 3-phosphate => CMP + H+ + Phosphatidylglycerophosphate (12-methyltridecanoyl, iso-C14)  (cytosol)
   Genes: BC46_RS15705 or BC46_RS03525

106. isotetradecanoyl-Phosphatidylglycerophosphate phosphohydrolase, EC 3.1.3.27
   H2O + Phosphatidylglycerophosphate (12-methyltridecanoyl, iso-C14) => Phosphatidylglycerol (12-methyltridecanoyl, iso-C14) + phosphate  (cytosol)
   Genes: BC46_RS21755 or BC46_RS25830

107. isotetradecanoyl-CDPdiacylglycerol-serine O-phosphatidyltransferase, EC 2.7.8.8
   CDP-1,2-diisotetradecanoylglycerol (12-methyl-tridecanoyl, iso-C14) + L-serine => CMP + H+ + Phosphatidylserine (12-methyl-tridecanoyl, iso-C14)  (cytosol)
   Genes: BC46_RS20745

108. isotetradecanoyl-phosphatidylserine decarboxylase, EC 4.1.1.65
   H+ + Phosphatidylserine (12-methyl-tridecanoyl, iso-C14) => CO2 + Phosphatidylethanolamine (12-methyl-tridecanoyl, iso-C14)  (cytosol)
   Genes: BC46_RS20065

109. isopentadecanoyl-glycerol-3-phosphate O-acyltransferase, EC 2.3.1.15
   Glycerol 3-phosphate + H+ + fa3coa,Iso-C15:0 CoA Isopentadecanoyl-CoA => 1-isopentadecanoyl-sn-glycerol 3-phosphate (13-methyl-tetradecanoyl, iso-C15) + CoA  (cytosol)
   Genes: BC46_RS10480 or (BC46_RS16085 and BC46_RS26915)

110. isopentadecanoyl-1-acylglycerol-3-phosphate O-acyltransferase, EC 2.3.1.51
   1-isopentadecanoyl-sn-glycerol 3-phosphate (13-methyl-tetradecanoyl, iso-C15) + fa3coa,Iso-C15:0 CoA Isopentadecanoyl-CoA => CoA + H+ + 1,2-diisopentadecanoyl-sn-glycerol 3-phosphate (13-methyl-tetradecanoyl, iso-C15)  (cytosol)
   Genes: BC46_RS27100

111. isopentadecanoyl-phosphatidate cytidylyltransferase, EC 2.7.7.41
   CTP + H+ + 1,2-diisopentadecanoyl-sn-glycerol 3-phosphate (13-methyl-tetradecanoyl, iso-C15) => CDP-1,2-diisopentadecanoylglycerol (13-methyl-tetradecanoyl, iso-C15) + Diphosphate  (cytosol)
   Genes: BC46_RS22250 or BC46_RS15700

112. isopentadecanoyl-CDPdiacylglycerolsn-glycerol-3-phosphate 3-phosphatidyltransferase, EC 2.7.8.5
   CDP-1,2-diisopentadecanoylglycerol (13-methyl-tetradecanoyl, iso-C15) + Glycerol 3-phosphate => CMP + H+ + Phosphatidylglycerophosphate (13-methyltetradecanoyl, iso-C15)  (cytosol)
   Genes: BC46_RS15705 or BC46_RS03525

113. isopentadecanoyl-Phosphatidylglycerophosphate phosphohydrolase, EC 3.1.3.27
   H2O + Phosphatidylglycerophosphate (13-methyltetradecanoyl, iso-C15) => Phosphatidylglycerol (13-methyltetradecanoyl, iso-C15) + phosphate  (cytosol)
   Genes: BC46_RS21755 or BC46_RS25830

114. isopentadecanoyl-CDPdiacylglycerol-serine O-phosphatidyltransferase, EC 2.7.8.8
   CDP-1,2-diisopentadecanoylglycerol (13-methyl-tetradecanoyl, iso-C15) + L-serine => CMP + H+ + Phosphatidylserine (13-methyl-tetradecanoyl, iso-C15)  (cytosol)
   Genes: BC46_RS20745

115. isopentadecanoyl-phosphatidylserine decarboxylase, EC 4.1.1.65
   H+ + Phosphatidylserine (13-methyl-tetradecanoyl, iso-C15) => CO2 + Phosphatidylethanolamine (13-methyl-tetradecanoyl, iso-C15)  (cytosol)
   Genes: BC46_RS20065

116. isohexadecanoyl-glycerol-3-phosphate O-acyltransferase, EC 2.3.1.15
   Glycerol 3-phosphate + H+ + fa6coa,Iso-C16:0 CoA Isohexadecanoyl-CoA => 1-isohexadecanoyl-sn-glycerol 3-phosphate (14-methyl-pentadecanoyl, iso-C16) + CoA  (cytosol)
   Genes: BC46_RS10480 or (BC46_RS26915 and BC46_RS16085)

117. isohexadecanoyl-1-acylglycerol-3-phosphate O-acyltransferase, EC 2.3.1.51
   1-isohexadecanoyl-sn-glycerol 3-phosphate (14-methyl-pentadecanoyl, iso-C16) + fa6coa,Iso-C16:0 CoA Isohexadecanoyl-CoA => CoA + H+ + 1,2-diisohexadecanoyl-sn-glycerol 3-phosphate (14-methyl-pentadecanoyl, iso-C16)  (cytosol)
   Genes: BC46_RS27100

118. isohexadecanoyl-phosphatidate cytidylyltransferase, EC 2.7.7.41
   CTP + H+ + 1,2-diisohexadecanoyl-sn-glycerol 3-phosphate (14-methyl-pentadecanoyl, iso-C16) => CDP-1,2-diisohexadecanoylglycerol (14-methyl-pentadecanoyl, iso-C16) + Diphosphate  (cytosol)
   Genes: BC46_RS22250 or BC46_RS15700

119. isohexadecanoyl-CDPdiacylglycerolsn-glycerol-3-phosphate 3-phosphatidyltransferase, EC 2.7.8.5
   CDP-1,2-diisohexadecanoylglycerol (14-methyl-pentadecanoyl, iso-C16) + Glycerol 3-phosphate => CMP + H+ + Phosphatidylglycerophosphate (14-methylpentadecanoyl, iso-C16)  (cytosol)
   Genes: BC46_RS15705 or BC46_RS03525

120. isohexadecanoyl-Phosphatidylglycerophosphate phosphohydrolase, EC 3.1.3.27
   H2O + Phosphatidylglycerophosphate (14-methylpentadecanoyl, iso-C16) => Phosphatidylglycerol (14-methylpentadecanoyl, iso-C16) + phosphate  (cytosol)
   Genes: BC46_RS21755 or BC46_RS25830

121. isohexadecanoyl-CDPdiacylglycerol-serine O-phosphatidyltransferase, EC 2.7.8.8
   CDP-1,2-diisohexadecanoylglycerol (14-methyl-pentadecanoyl, iso-C16) + L-serine => CMP + H+ + Phosphatidylserine (14-methyl-pentadecanoyl, iso-C16)  (cytosol)
   Genes: BC46_RS20745

122. isohexadecanoyl-phosphatidylserine decarboxylase, EC 4.1.1.65
   H+ + Phosphatidylserine (14-methyl-pentadecanoyl, iso-C16) => CO2 + Phosphatidylethanolamine (14-methyl-pentadecanoyl, iso-C16)  (cytosol)
   Genes: BC46_RS20065

123. isoheptadecanoyl-glycerol-3-phosphate O-acyltransferase, EC 2.3.1.15
   Glycerol 3-phosphate + fa11coa, Iso-C17:0 CoA Isoheptadecanoyl-CoA => 1-isoheptadecanoyl-sn-glycerol 3-phosphate (15-methyl-hexadecanoyl, iso-C17) + CoA  (cytosol)
   Genes: BC46_RS10480 or (BC46_RS26915 and BC46_RS16085)

124. isoheptadecanoyl-1-acylglycerol-3-phosphate O-acyltransferase, EC 2.3.1.51
   1-isoheptadecanoyl-sn-glycerol 3-phosphate (15-methyl-hexadecanoyl, iso-C17) + fa11coa, Iso-C17:0 CoA Isoheptadecanoyl-CoA => CoA + 1,2-diisoheptadecanoyl-sn-glycerol 3-phosphate (15-methyl-hexadecanoyl, iso-C17)  (cytosol)
   Genes: BC46_RS27100

125. isoheptadecanoyl-phosphatidate cytidylyltransferase, EC 2.7.7.41
   CTP + H+ + 1,2-diisoheptadecanoyl-sn-glycerol 3-phosphate (15-methyl-hexadecanoyl, iso-C17) => CDP-1,2-diisoheptadecanoylglycerol (15-methyl-hexadecanoyl, iso-C17) + Diphosphate  (cytosol)
   Genes: BC46_RS15700 or BC46_RS22250

126. isoheptadecanoyl-CDPdiacylglycerolsn-glycerol-3-phosphate 3-phosphatidyltransferase, EC 2.7.8.5
   CDP-1,2-diisoheptadecanoylglycerol (15-methyl-hexadecanoyl, iso-C17) + Glycerol 3-phosphate => CMP + H+ + Phosphatidylglycerophosphate (15-methyl-hexadecanoyl, iso-C17)  (cytosol)
   Genes: BC46_RS03525 or BC46_RS15705

127. isoheptadecanoyl-Phosphatidylglycerophosphate phosphohydrolase, EC 3.1.3.27
   H2O + Phosphatidylglycerophosphate (15-methyl-hexadecanoyl, iso-C17) => Phosphatidylglycerol (15-methyl-hexadecanoyl, iso-C17) + phosphate  (cytosol)
   Genes: BC46_RS21755 or BC46_RS25830

128. isoheptadecanoyl-CDPdiacylglycerol-serine O-phosphatidyltransferase, EC 2.7.8.8
   CDP-1,2-diisoheptadecanoylglycerol (15-methyl-hexadecanoyl, iso-C17) + L-serine => CMP + H+ + Phosphatidylserine (15-methyl-hexadecanoyl, iso-C17)  (cytosol)
   Genes: BC46_RS20745

129. isoheptadecanoyl-phosphatidylserine decarboxylase, EC 4.1.1.65
   H+ + Phosphatidylserine (15-methyl-hexadecanoyl, iso-C17) => CO2 + Phosphatidylethanolamine (15-methyl-hexadecanoyl, iso-C17)  (cytosol)
   Genes: BC46_RS20065

130. glycerol-3-phosphate cytidylyltransferase, EC 2.7.7.39
   CTP + Glycerol 3-phosphate + H+ => CDPglycerol + Diphosphate  (cytosol)
   Genes: BC46_RS04590

131. Glycerol-3-Phosphate Dehydrogenase (NAD), EC 1.1.1.94
   Glycerol 3-phosphate + NAD+ <=> Dihydroxyacetone phosphate + H+ + NADH  (cytosol)
   Genes: BC46_RS17940

132. Alkaline Phosphatase, EC 3.1.3.1
   Dihydroxyacetone phosphate + H2O => glycerone + phosphate  (cytosol)
   Genes: BC46_RS21930

133. glycerol-3-phosphate dehydrogenase (NADP), EC 1.1.1.94
   Glycerol 3-phosphate + NADP+ => Dihydroxyacetone phosphate + H+ + NADPH  (cytosol)
   Genes: BC46_RS17940

134. glycerol-3-phosphate dehydrogenase (ubiquinone-8), EC 1.1.99.5
   Glycerol 3-phosphate + Ubiquinone-8 => Dihydroxyacetone phosphate + Ubiquinol-8  (cytosol)
   Genes: BC46_RS13995 or (BC46_RS19260 and BC46_RS19255)

135. glycerol-3-phosphate dehydrogenase (menaquinone-8), EC 1.1.99.5
   Glycerol 3-phosphate + Menaquinone 8 => Dihydroxyacetone phosphate + Menaquinol 8  (cytosol)
   Genes: BC46_RS13995 or (BC46_RS19260 and BC46_RS19255)

136. glycerol-3-phosphate dehydrogenase (demethylmenaquinone-8), EC 1.1.99.5
   2-Demethylmenaquinone 8 + Glycerol 3-phosphate => 2-Demethylmenaquinol 8 + Dihydroxyacetone phosphate  (cytosol)
   Genes: BC46_RS13995 or (BC46_RS19255 and BC46_RS19260)

137. glycerol 3 phosphate dehydrogenase FAD irreversible
   FAD + Glycerol 3-phosphate => Dihydroxyacetone phosphate + FADH2  (cytosol)
   Genes: BC46_RS19260 or BC46_RS13995 or BC46_RS19255

138. Phosphatidylserine syntase (n-C14:0), EC 2.7.8.8
   CDP-1,2-ditetradecanoylglycerol + L-serine => CMP + H+ + phosphatidylserine (ditetradecanoyl, n-C14:0)  (cytosol)
   Genes: BC46_RS20745

139. Phosphatidylserine decarboxylase (n-C14:0), EC 4.1.1.65
   H+ + phosphatidylserine (ditetradecanoyl, n-C14:0) => CO2 + phosphatidylethanolamine (ditetradecanoyl, n-C14:0)  (cytosol)
   Genes: BC46_RS20065

140. 6-carboxyhexanoate-CoA ligase, EC 6.2.1.14
   ATP + CoA + Pimelate => AMP + Pimeloyl-CoA + Diphosphate  (cytosol)

141. diacylglycerol kinase (n-C12:0), EC 2.7.1.107
   1,2-Diacyl-sn-glycerol (didodecanoyl, n-C12:0) + ATP => ADP + H+ + 1,2-didodecanoyl-sn-glycerol 3-phosphate  (cytosol)
   Genes: BC46_RS01105 or BC46_RS10475

142. diacylglycerol kinase (n-C14:0), EC 2.7.1.107
   1,2-Diacyl-sn-glycerol (ditetradecanoyl, n-C14:0) + ATP => ADP + H+ + 1,2-ditetradecanoyl-sn-glycerol 3-phosphate  (cytosol)
   Genes: BC46_RS10475 or BC46_RS01105

143. diacylglycerol kinase (n-C14:1), EC 2.7.1.107
   1,2-Diacyl-sn-glycerol (ditetradec-7-enoyl, n-C14:1) + ATP => ADP + H+ + 1,2-ditetradec-7-enoyl-sn-glycerol 3-phosphate  (cytosol)
   Genes: BC46_RS01105 or BC46_RS10475

144. diacylglycerol kinase (n-C16:0), EC 2.7.1.107
   1,2-Diacyl-sn-glycerol (dihexadecanoyl, n-C16:0) + ATP => ADP + H+ + 1,2-dihexadecanoyl-sn-glycerol 3-phosphate  (cytosol)
   Genes: BC46_RS01105 or BC46_RS10475

145. diacylglycerol kinase (n-C16:1), EC 2.7.1.107
   1,2-Diacyl-sn-glycerol (dihexadec-9-enoyl, n-C16:1) + ATP => ADP + H+ + 1,2-dihexadec-9-enoyl-sn-glycerol 3-phosphate  (cytosol)
   Genes: BC46_RS10475 or BC46_RS01105

146. diacylglycerol kinase (n-C18:0), EC 2.7.1.107
   1,2-Diacyl-sn-glycerol (dioctadecanoyl, n-C18:0) + ATP => ADP + H+ + 1,2-dioctadecanoyl-sn-glycerol 3-phosphate  (cytosol)
   Genes: BC46_RS01105 or BC46_RS10475

147. diacylglycerol kinase (n-C18:1), EC 2.7.1.107
   1,2-Diacyl-sn-glycerol (dioctadec-11-enoyl, n-C18:1) + ATP => ADP + H+ + 1,2-dioctadec-11-enoyl-sn-glycerol 3-phosphate  (cytosol)
   Genes: BC46_RS01105 or BC46_RS10475

148. Glycerophosphodiester Phosphodiesterase (Glycerophosphocholine), EC 3.1.4.2, 3.1.4.46
   sn-Glycero-3-phosphocholine + H2O => Choline + Glycerol 3-phosphate + H+  (cytosol)
   Genes: (BC46_RS14110 or BC46_RS30875) or BC46_RS19245

149. anteisoheptadecanoyl-Diacylglycerol kinase, EC 2.7.1.107
   1,2-Dianteisoheptadecanoyl-sn-glycerol + ATP => ADP + H+ + 1,2-dianteisoheptadecanoyl-sn-glycerol 3-phosphate (14-methyl-hexadecanoyl, anteiso-C17)  (cytosol)
   Genes: BC46_RS01105 or BC46_RS10475

150. anteisopentadecanoyl-Diacylglycerol kinase, EC 2.7.1.107
   1,2-Dianteisopentadecanoyl-sn-glycerol + ATP => ADP + H+ + 1,2-dianteisopentadecanoyl-sn-glycerol 3-phosphate (12-methyl-tetradecanoyl, anteiso-C15)  (cytosol)
   Genes: BC46_RS10475 or BC46_RS01105

151. isoheptadecanoyl-Diacylglycerol kinase, EC 2.7.1.107
   1,2-Diisoheptadecanoyl-sn-glycerol + ATP => ADP + H+ + 1,2-diisoheptadecanoyl-sn-glycerol 3-phosphate (15-methyl-hexadecanoyl, iso-C17)  (cytosol)
   Genes: BC46_RS01105 or BC46_RS10475

152. isohexadecanoyl-Diacylglycerol kinase, EC 2.7.1.107
   1,2-Diisohexadecanoyl-sn-glycerol + ATP => ADP + H+ + 1,2-diisohexadecanoyl-sn-glycerol 3-phosphate (14-methyl-pentadecanoyl, iso-C16)  (cytosol)
   Genes: BC46_RS01105 or BC46_RS10475

153. isopentadecanoyl-Diacylglycerol kinase, EC 2.7.1.107
   1,2-Diisopentadecanoyl-sn-glycerol + ATP => ADP + H+ + 1,2-diisopentadecanoyl-sn-glycerol 3-phosphate (13-methyl-tetradecanoyl, iso-C15)  (cytosol)
   Genes: BC46_RS10475 or BC46_RS01105

154. isotetradecanoyl-Diacylglycerol kinase, EC 2.7.1.107
   1,2-Diisotetradecanoyl-sn-glycerol + ATP => ADP + H+ + 1,2-diisotetradecanoyl-sn-glycerol 3-phosphate (12-methyl-tridecanoyl, iso-C14)  (cytosol)
   Genes: BC46_RS01105 or BC46_RS10475

155. Lysophospholipase L1 (2-acylglycerophosphoethanolamine, n-C12:0), EC 3.1.1.5
   1-Acyl-sn-glycero-3-phosphoethanolamine (n-C12:0) + H2O => laurate + sn-Glycero-3-phosphoethanolamine + H+  (cytosol)
   Genes: BC46_RS21035

156. Glycerophosphodiester phosphodiesterase (Glycerophosphoethanolamine), EC 3.1.4.46
   sn-Glycero-3-phosphoethanolamine + H2O => Ethanolamine + Glycerol 3-phosphate + H+  (cytosol)
   Genes: (BC46_RS14110 or BC46_RS30875) or BC46_RS19245

157. Lysophospholipase L1 (2-acylglycerophosphoethanolamine, n-C14:0), EC 3.1.1.5
   1-Acyl-sn-glycero-3-phosphoethanolamine (n-C14:0) + H2O => sn-Glycero-3-phosphoethanolamine + H+ + tetradecanoate (n-C14:0)  (cytosol)
   Genes: BC46_RS21035

158. Lysophospholipase L1 (2-acylglycerophosphoethanolamine, n-C14:1), EC 3.1.1.5
   1-Acyl-sn-glycero-3-phosphoethanolamine (n-C14:1) + H2O => sn-Glycero-3-phosphoethanolamine + H+ + tetradecenoate (n-C14:1)  (cytosol)
   Genes: BC46_RS21035

159. Lysophospholipase L1 (2-acylglycerophosphoethanolamine, n-C16:0), EC 3.1.1.5
   1-Acyl-sn-glycero-3-phosphoethanolamine (n-C16:0) + H2O => sn-Glycero-3-phosphoethanolamine + H+ + Hexadecanoate (n-C16:0)  (cytosol)
   Genes: BC46_RS21035

160. Lysophospholipase L1 (2-acylglycerophosphoethanolamine, n-C16:1), EC 3.1.1.5
   1-Acyl-sn-glycero-3-phosphoethanolamine (n-C16:1) + H2O => sn-Glycero-3-phosphoethanolamine + H+ + Hexadecenoate (n-C16:1)  (cytosol)
   Genes: BC46_RS21035

161. Lysophospholipase L1 (2-acylglycerophosphoethanolamine, n-C18:0), EC 3.1.1.5
   1-Acyl-sn-glycero-3-phosphoethanolamine (n-C18:0) + H2O => sn-Glycero-3-phosphoethanolamine + H+ + octadecanoate (n-C18:0)  (cytosol)
   Genes: BC46_RS21035

162. Lysophospholipase L1 (2-acylglycerophosphoethanolamine, n-C18:1), EC 3.1.1.5
   1-Acyl-sn-glycero-3-phosphoethanolamine (n-C18:1) + H2O => sn-Glycero-3-phosphoethanolamine + H+ + octadecenoate (n-C18:1)  (cytosol)
   Genes: BC46_RS21035

163. Lysophospholipase L1 (2-acylglycerophosphoglycerol, n-C12:0), EC 3.1.1.5
   1-Acyl-sn-glycero-3-phosphoglycerol (n-C12:0) + H2O => laurate + Glycerophosphoglycerol + H+  (cytosol)
   Genes: BC46_RS21035

164. Glycerophosphodiester phosphodiesterase (Glycerophosphoglycerol), EC 3.1.4.46
   Glycerophosphoglycerol + H2O => Glycerol 3-phosphate + Glycerol + H+  (cytosol)
   Genes: (BC46_RS14110 or BC46_RS30875) or BC46_RS19245

165. Lysophospholipase L1 (2-acylglycerophosphoglycerol, n-C14:0), EC 3.1.1.5
   1-Acyl-sn-glycero-3-phosphoglycerol (n-C14:0) + H2O => Glycerophosphoglycerol + H+ + tetradecanoate (n-C14:0)  (cytosol)
   Genes: BC46_RS21035

166. Lysophospholipase L1 (2-acylglycerophosphoglycerol, n-C14:1), EC 3.1.1.5
   1-Acyl-sn-glycero-3-phosphoglycerol (n-C14:1) + H2O => Glycerophosphoglycerol + H+ + tetradecenoate (n-C14:1)  (cytosol)
   Genes: BC46_RS21035

167. Lysophospholipase L1 (2-acylglycerophosphoglycerol, n-C16:0), EC 3.1.1.5
   1-Acyl-sn-glycero-3-phosphoglycerol (n-C16:0) + H2O => Glycerophosphoglycerol + H+ + Hexadecanoate (n-C16:0)  (cytosol)
   Genes: BC46_RS21035

168. Lysophospholipase L1 (2-acylglycerophosphoglycerol, n-C16:1), EC 3.1.1.5
   1-Acyl-sn-glycero-3-phosphoglycerol (n-C16:1) + H2O => Glycerophosphoglycerol + H+ + Hexadecenoate (n-C16:1)  (cytosol)
   Genes: BC46_RS21035

169. Lysophospholipase L1 (2-acylglycerophosphoglycerol, n-C18:0), EC 3.1.1.5
   1-Acyl-sn-glycero-3-phosphoglycerol (n-C18:0) + H2O => Glycerophosphoglycerol + H+ + octadecanoate (n-C18:0)  (cytosol)
   Genes: BC46_RS21035

170. Lysophospholipase L1 (2-acylglycerophosphoglycerol, n-C18:1), EC 3.1.1.5
   1-Acyl-sn-glycero-3-phosphoglycerol (n-C18:1) + H2O => Glycerophosphoglycerol + H+ + octadecenoate (n-C18:1)  (cytosol)
   Genes: BC46_RS21035

171. Lysophospholipase L2 (2-acylglycerophosphotidate, n-C12:0), EC 3.1.1.5
   2-dodecanoyl-sn-glycerol 3-phosphate + H2O => laurate + Glycerol 3-phosphate + 2 H+  (cytosol)
   Genes: BC46_RS21035

172. Lysophospholipase L2 (2-acylglycerophosphotidate, n-C14:0), EC 3.1.1.5
   2-tetradecanoyl-sn-glycerol 3-phosphate + H2O => Glycerol 3-phosphate + 2 H+ + tetradecanoate (n-C14:0)  (cytosol)
   Genes: BC46_RS21035

173. Lysophospholipase L2 (2-acylglycerophosphotidate, n-C14:1), EC 3.1.1.5
   2-tetradec-7-enoyl-sn-glycerol 3-phosphate + H2O => Glycerol 3-phosphate + 2 H+ + tetradecenoate (n-C14:1)  (cytosol)
   Genes: BC46_RS21035

174. Lysophospholipase L2 (2-acylglycerophosphotidate, n-C16:0), EC 3.1.1.5
   2-hexadecanoyl-sn-glycerol 3-phosphate + H2O => Glycerol 3-phosphate + 2 H+ + Hexadecanoate (n-C16:0)  (cytosol)
   Genes: BC46_RS21035

175. Lysophospholipase L2 (2-acylglycerophosphotidate, n-C16:1), EC 3.1.1.5
   2-hexadec-9-enoyl-sn-glycerol 3-phosphate + H2O => Glycerol 3-phosphate + 2 H+ + Hexadecenoate (n-C16:1)  (cytosol)
   Genes: BC46_RS21035

176. Lysophospholipase L2 (2-acylglycerophosphotidate, n-C18:0), EC 3.1.1.5
   2-octadecanoyl-sn-glycerol 3-phosphate + H2O => Glycerol 3-phosphate + 2 H+ + octadecanoate (n-C18:0)  (cytosol)
   Genes: BC46_RS21035

177. Lysophospholipase L2 (2-acylglycerophosphotidate, n-C18:1), EC 3.1.1.5
   2-octadec-11-enoyl-sn-glycerol 3-phosphate + H2O => Glycerol 3-phosphate + 2 H+ + octadecenoate (n-C18:1)  (cytosol)
   Genes: BC46_RS21035

178. Lysophospholipase L2 (2-acylglycerophosphoethanolamine, n-C12:0), EC 3.1.1.5
   2-Acyl-sn-glycero-3-phosphoethanolamine (n-C12:0) + H2O => laurate + sn-Glycero-3-phosphoethanolamine + H+  (cytosol)
   Genes: BC46_RS21035

179. Lysophospholipase L2 (2-acylglycerophosphoethanolamine, n-C14:0), EC 3.1.1.5
   2-Acyl-sn-glycero-3-phosphoethanolamine (n-C14:0) + H2O => sn-Glycero-3-phosphoethanolamine + H+ + tetradecanoate (n-C14:0)  (cytosol)
   Genes: BC46_RS21035

180. Lysophospholipase L2 (2-acylglycerophosphoethanolamine, n-C14:1), EC 3.1.1.5
   2-Acyl-sn-glycero-3-phosphoethanolamine (n-C14:1) + H2O => sn-Glycero-3-phosphoethanolamine + H+ + tetradecenoate (n-C14:1)  (cytosol)
   Genes: BC46_RS21035

181. Lysophospholipase L2 (2-acylglycerophosphoethanolamine, n-C16:0), EC 3.1.1.5
   2-Acyl-sn-glycero-3-phosphoethanolamine (n-C16:0) + H2O => sn-Glycero-3-phosphoethanolamine + H+ + Hexadecanoate (n-C16:0)  (cytosol)
   Genes: BC46_RS21035

182. Lysophospholipase L2 (2-acylglycerophosphoethanolamine, n-C16:1), EC 3.1.1.5
   2-Acyl-sn-glycero-3-phosphoethanolamine (n-C16:1) + H2O => sn-Glycero-3-phosphoethanolamine + H+ + Hexadecenoate (n-C16:1)  (cytosol)
   Genes: BC46_RS21035

183. Lysophospholipase L2 (2-acylglycerophosphoethanolamine, n-C18:0), EC 3.1.1.5
   2-Acyl-sn-glycero-3-phosphoethanolamine (n-C18:0) + H2O => sn-Glycero-3-phosphoethanolamine + H+ + octadecanoate (n-C18:0)  (cytosol)
   Genes: BC46_RS21035

184. Lysophospholipase L2 (2-acylglycerophosphoethanolamine, n-C18:1), EC 3.1.1.5
   2-Acyl-sn-glycero-3-phosphoethanolamine (n-C18:1) + H2O => sn-Glycero-3-phosphoethanolamine + H+ + octadecenoate (n-C18:1)  (cytosol)
   Genes: BC46_RS21035

185. Lysophospholipase L2 (2-acylglycerophosphoglycerol, n-C12:0), EC 3.1.1.5
   2-Acyl-sn-glycero-3-phosphoglycerol (n-C12:0) + H2O => laurate + Glycerophosphoglycerol + H+  (cytosol)
   Genes: BC46_RS21035

186. Lysophospholipase L2 (2-acylglycerophosphoglycerol, n-C14:0), EC 3.1.1.5
   2-Acyl-sn-glycero-3-phosphoglycerol (n-C14:0) + H2O => Glycerophosphoglycerol + H+ + tetradecanoate (n-C14:0)  (cytosol)
   Genes: BC46_RS21035

187. Lysophospholipase L2 (2-acylglycerophosphoglycerol, n-C14:1), EC 3.1.1.5
   2-Acyl-sn-glycero-3-phosphoglycerol (n-C14:1) + H2O => Glycerophosphoglycerol + H+ + tetradecenoate (n-C14:1)  (cytosol)
   Genes: BC46_RS21035

188. Lysophospholipase L2 (2-acylglycerophosphoglycerol, n-C16:0), EC 3.1.1.5
   2-Acyl-sn-glycero-3-phosphoglycerol (n-C16:0) + H2O => Glycerophosphoglycerol + H+ + Hexadecanoate (n-C16:0)  (cytosol)
   Genes: BC46_RS21035

189. Lysophospholipase L2 (2-acylglycerophosphoglycerol, n-C16:1), EC 3.1.1.5
   2-Acyl-sn-glycero-3-phosphoglycerol (n-C16:1) + H2O => Glycerophosphoglycerol + H+ + Hexadecenoate (n-C16:1)  (cytosol)
   Genes: BC46_RS21035

190. Lysophospholipase L2 (2-acylglycerophosphoglycerol, n-C18:0), EC 3.1.1.5
   2-Acyl-sn-glycero-3-phosphoglycerol (n-C18:0) + H2O => Glycerophosphoglycerol + H+ + octadecanoate (n-C18:0)  (cytosol)
   Genes: BC46_RS21035

191. Lysophospholipase L2 (2-acylglycerophosphoglycerol, n-C18:1), EC 3.1.1.5
   2-Acyl-sn-glycero-3-phosphoglycerol (n-C18:1) + H2O => Glycerophosphoglycerol + H+ + octadecenoate (n-C18:1)  (cytosol)
   Genes: BC46_RS21035